Polyprenyl Metabolism in an organism or community that the file does not name
Subsystem of P3_H7 (Mvgnu/glyclact), a genome-scale metabolic model of an organism or community that the file does not name. It holds 3 reactions and 1 gene.
The model file names no subsystems; reactions are grouped by the subsystem or pathway that their identifiers have in BiGG, VMH, KEGG or MetaCyc, so a group may be only a fragment of its pathway.

1. HMEDS
   2-C-methyl-D-erythritol 2,4-cyclodiphosphate + 2 Reduced ferredoxin => 2 Oxidized ferredoxin + H2O + Hmbpp c  (cytosol)

2. HMEDR
   2 H+ + Hmbpp c + NADH => H2O + Isopentenyl diphosphate + NAD+  (cytosol)
   Genes: NDCMDGGI_02878

3. IPDPUDCT
   Geranylgeranyl diphosphate + 7 Isopentenyl diphosphate + H+ => 7 Diphosphate + Undecaprenyl diphosphate  (cytosol)